One subsystem of Cylindrospermopsis_SEED_model (TZhang-ui/cyanobacteria-thermal-boundaries), a genome-scale metabolic model of an organism or community that the file does not name: 9 reactions and 5 genes.
The model file names no subsystems; reactions are grouped by the subsystem or pathway that their identifiers have in BiGG, VMH, KEGG or MetaCyc, so a group may be only a fragment of its pathway.

1. D ribulose 5 phosphate formate lyase L 3 4 dihydroxybutan 2 one 4 phosphate forming, EC 4.1.99.12
   D-Ribulose5-phosphate => Formate + H+ + 3-4-dihydroxy-2-butanone4-phosphate  (cytosol_0)
   Genes: HGD76_16245 and HGD76_16245

2. 5 amino 6 D ribitylaminouracil butanedionetransferase, EC 2.5.1.78
   4--1-D-Ribitylamino-5-aminouracil + 3-4-dihydroxy-2-butanone4-phosphate <=> 2 H2O + Phosphate + H+ + 6-7-Dimethyl-8--1-D-ribityllumazine  (cytosol_0)
   Genes: HGD76_06720

3. 6 7 Dimethyl 8 1 D ribityllumazine 6 7 dimethyl 8 1 D ribityllumazine 2 3 butanediyltransferase, EC 2.5.1.9
   H+ + 2 6-7-Dimethyl-8--1-D-ribityllumazine => Riboflavin + 4--1-D-Ribitylamino-5-aminouracil  (cytosol_0)
   Genes: HGD76_17335

4. ATP:riboflavin 5'-phosphotransferase, EC 2.7.1.26
   ATP + Riboflavin <=> ADP + FMN + H+  (cytosol_0)
   Genes: HGD76_15250 and HGD76_15250

5. ATP:FMN adenylyltransferase, EC 2.7.7.2
   ATP + FMN => PPi + FAD  (cytosol_0)
   Genes: HGD76_15250 and HGD76_15250

6. GTP 7 8 8 9 dihydrolase diphosphate forming, EC 3.5.4.25
   3 H2O + GTP => PPi + Formate + 3 H+ + 2,5-Diamino-6-(5'-phosphoribosylamino)-4-pyrimidineone  (cytosol_0)
   Genes: HGD76_16245

7. 2 5 Diamino 6 hydroxy 4 5 phosphoribosylamino pyrimidine 2 aminohydrolase, EC 3.5.4.26
   H2O + H+ + 2,5-Diamino-6-(5'-phosphoribosylamino)-4-pyrimidineone => NH3 + 5-Amino-6--5-phosphoribosylaminouracil  (cytosol_0)
   Genes: HGD76_20740 and HGD76_20740

8. 5-amino-6-(5-phosphoribitylamino)uracil:NADP+ 1'-oxidoreductase, EC 1.1.1.193
   NADP + 5-Amino-6--5-phosphoribitylaminouracil <=> NADPH + H+ + 5-Amino-6--5-phosphoribosylaminouracil  (cytosol_0)
   Genes: HGD76_20740 or HGD76_20740

9. pyrimidine phosphatase, EC 3.1.3.-, 3.1.3.104
   H2O + 5-Amino-6--5-phosphoribitylaminouracil => 4--1-D-Ribitylamino-5-aminouracil + Phosphate  (cytosol_0)
   Genes: unknown gene

Genes: HGD76_16245, HGD76_15250, HGD76_06720, HGD76_17335, HGD76_20740

Subsystem: Riboflavin metabolism